One subsystem of maeda1 (ICB-DCM/solverstudy), a genome-scale metabolic model of an organism or community that the file does not name: 4 reactions.
The model file names no subsystems; reactions are grouped by the subsystem or pathway that their identifiers have in BiGG, VMH, KEGG or MetaCyc, so a group may be only a fragment of its pathway.

1. C2-1.1
   PLC beta .Ca super 2 plus endsuper + PIP2 ⇌ PLC beta .Ca.PIP2  (cytosol)

2. C2-1.2, EC 3.1.4.11
   PLC beta .Ca.PIP2 → IP3 + DAG + PLC beta .Ca super 2 plus endsuper  (cytosol)

3. C2-2.1
   PLC beta .G sub q endsub alpha .GTP.Ca super 2 plus endsuper + PIP2 ⇌ PLC beta .G sub q endsub .GTP.Ca.PIP2  (cytosol)

4. C2-2.2, EC 3.1.4.11
   PLC beta .G sub q endsub .GTP.Ca.PIP2 → DAG + IP3 + PLC beta .G sub q endsub alpha .GTP.Ca super 2 plus endsuper  (cytosol)

Subsystem: Inositol phosphate metabolism